Pathway: Degradation of aromatic compounds - Cobetia sp. 4B
KEGG pathway cobb01220
Organism: Cobetia sp. 4B (Prokaryotes > Bacteria > other Gammaproteobacteria > Cobetia)
Projected from a reference pathway through KEGG orthologs, so not all of it need apply to this organism.
Class: Pathway map

Microorganisms are known to be capable of degrading diverse chemical substances including man-made chemicals in the environment that are mostly aromatic compounds. This diagram illustrates combination patterns of reaction modules for biodegradation of aromatic compounds, consisting of three main types of ring dihydroxylation modules, followed by meta- or ortho-cleavage modules, together with an optional preprocessing module for converting methyl group to carboxyl group on the aromatic ring.

## Reactions
2-Hydroxymuconate <=> gamma-Oxalocrotonate (R03966, EC 5.3.2.6). Catalysed by 4-oxalocrotonate tautomerase: H2O77_00225.
2-Hydroxy-5-methyl-cis,cis-muconate <=> 2-Oxo-5-methyl-cis-muconate (R05389, EC 5.3.2.6). Catalysed by 4-oxalocrotonate tautomerase: H2O77_00225.
4-Methylbenzyl alcohol => p-Tolualdehyde. 4-Methylbenzyl alcohol + NAD+ <=> p-Tolualdehyde + NADH + H+ (R05282, EC 1.1.1.90). Catalysed by aryl-alcohol dehydrogenase: H2O77_11650.
2-Methylbenzyl alcohol => 2-Methylbenzaldehyde. 2-Methylbenzyl alcohol + NAD+ <=> 2-Methylbenzaldehyde + NADH + H+ (R05348, EC 1.1.1.90). Catalysed by aryl-alcohol dehydrogenase: H2O77_11650.
3-Methylbenzyl alcohol => 3-Methylbenzaldehyde. 3-Methylbenzyl alcohol + NAD+ <=> 3-Methylbenzaldehyde + NADH + H+ (R05347, EC 1.1.1.90). Catalysed by aryl-alcohol dehydrogenase: H2O77_11650.
5-Carboxymethyl-2-hydroxymuconate <=> 5-Carboxy-2-oxohept-3-enedioate (R04379, EC 5.3.3.10). Catalysed by 5-carboxymethyl-2-hydroxymuconate isomerase: H2O77_05515.
Benzyl alcohol => Benzaldehyde. Benzyl alcohol + NAD+ <=> Benzaldehyde + NADH + H+ (R01763, EC 1.1.1.90). Catalysed by aryl-alcohol dehydrogenase: H2O77_11650.
3-Carboxy-cis,cis-muconate => 2-Carboxy-2,5-dihydro-5-oxofuran-2-acetate. 2-Carboxy-2,5-dihydro-5-oxofuran-2-acetate <=> 3-Carboxy-cis,cis-muconate (R03307, EC 5.5.1.2). Catalysed by 3-carboxy-cis,cis-muconate cycloisomerase: H2O77_10835.
2-Carboxy-2,5-dihydro-5-oxofuran-2-acetate => 2-Oxo-2,3-dihydrofuran-5-acetate. 2-Carboxy-2,5-dihydro-5-oxofuran-2-acetate <=> 2-Oxo-2,3-dihydrofuran-5-acetate + CO2 (R03470, EC 4.1.1.44). Catalysed by 4-carboxymuconolactone decarboxylase: H2O77_11730.
Phenol => 4-Hydroxybenzoate. 4-Hydroxybenzoate <=> Phenol + CO2 (R01238, EC 4.1.1.61). Catalysed by flavin prenyltransferase: H2O77_04090.
1-Hydroxymethylnaphthalene => 1-Naphthaldehyde. 1-Hydroxymethylnaphthalene + NAD+ <=> 1-Naphthaldehyde + NADH + H+ (R06917, EC 1.1.1.1). Catalysed by S-(hydroxymethyl)glutathione dehydrogenase / alcohol dehydrogenase: H2O77_02085; alcohol dehydrogenase, propanol-preferring: adhP (H2O77_02415).
(2-Naphthyl)methanol => 2-Naphthaldehyde. (2-Naphthyl)methanol + NAD+ <=> 2-Naphthaldehyde + NADH + H+ (R06927, EC 1.1.1.1). Catalysed by S-(hydroxymethyl)glutathione dehydrogenase / alcohol dehydrogenase: H2O77_02085; alcohol dehydrogenase, propanol-preferring: adhP.
